target_model_Cluster05_otherks_nrps_t1pks (kaist-sbml/gem): Cysteine Metabolism
Organism: an organism or community that the file does not name
11 reactions and 24 genes.

reaction | equation | compartment | EC | gene rule | PMID
AMPTASECG: alanyl aminopeptidase (cys-gly) | Cys-Gly + H2O -> Glycine + L-Cysteine | cytoplasm | 3.4.11.1, 3.4.11.2, 3.4.11.23 | SAP1_RS27910 or SAP1_RS19560 or SAP1_RS32060 or SAP1_RS27990 or SAP1_RS27910 or SAP1_RS19560 or SAP1_RS32060 or SAP1_RS27990 | -
CYSDS: Cysteine Desulfhydrase | L-Cysteine + H2O -> Hydrogen sulfide + Pyruvate + Ammonium | cytoplasm | 4.4.1.1, 4.4.1.28, 4.4.1.8 | SCO0435 or SCO0731 or SAP1_RS22170 or SAP1_RS17170 | -
CYSS: cysteine synthase | O-Acetyl-L-serine + Hydrogen sulfide -> L-Cysteine + Acetate + H+ | cytoplasm | 2.5.1.47, 2.5.1.65 | SCO0992 or SAP1_RS07670 | -
CYSTS: cystathionine beta-synthase | L-Homocysteine + L-Serine -> L-Cystathionine + H2O | cytoplasm | 4.2.1.22 | SAP1_RS18200 or SAP1_RS18895 or SAP1_RS26715 or SAP1_RS29055 | -
CYSTGL: cystathionine g-lyase | H2O + L-Cystathionine -> Ammonium + 2-Oxobutanoate + L-Cysteine | cytoplasm | 4.4.1.1 | SAP1_RS22170 or SAP1_RS17170 | -
SADT2: Sulfate adenyltransferase | GTP + ATP + Sulfate + H2O -> Adenosine 5'-phosphosulfate + Phosphate + GDP + Diphosphate | cytoplasm | 2.7.7.4 | SAP1_RS12140 and SAP1_RS11230 and SAP1_RS12135 | -
ADSK: adenylyl-sulfate kinase | ATP + Adenosine 5'-phosphosulfate -> ADP + 3'-Phosphoadenylyl sulfate + H+ | cytoplasm | 2.7.1.25 | SAP1_RS11225 or SAP1_RS12130 | -
PAPSR: phosphoadenylyl-sulfate reductase (thioredoxin) | Reduced thioredoxin + 3'-Phosphoadenylyl sulfate -> Oxidized thioredoxin + 2 H+ + Sulfite + Adenosine 3',5'-bisphosphate | cytoplasm | 1.8.4.8 | (SAP1_RS37830 and SAP1_RS11220) or SAP1_RS22335 or SAP1_RS14660 or SAP1_RS22335 or SAP1_RS14660 | -
BPNT: 3',5'-bisphosphate nucleotidase | H2O + Adenosine 3',5'-bisphosphate -> Phosphate + AMP | cytoplasm | 3.1.3.7, 3.1.3.97 | - | -
SULRi: sulfite reductase (NADPH2) | 3 NADPH + 5 H+ + Sulfite -> Hydrogen sulfide + 3 H2O + 3 NADP+ | cytoplasm | - | SAP1_RS11210 | -
PAPSR3: phosphoadenylyl-sulfate reductase (mycothiol) | 2 mycothiol (reduced) + 3'-Phosphoadenylyl sulfate -> mycothiol (oxidized - dimer) + 2 H+ + Sulfite + Adenosine 3',5'-bisphosphate | cytoplasm | - | SAP1_RS11220 | -